KBase model GCF_001610975.1, a genome-scale metabolic model of Sphingopyxis terrae subsp. terrae NBRC 15098: subsystems with one or two reactions
The model file names no subsystems; reactions are grouped by the subsystem or pathway that their identifiers have in BiGG, VMH, KEGG or MetaCyc, so a group may be only a fragment of its pathway.

Cysteine Metabolism
1. Sulfate adenyltransferase (rxn09240_c0)
   H2O + ATP + GTP + Sulfate <=> Phosphate + PPi + GDP + H+ + APS  (cytosol)
   Genes: AOA14_RS14995 and AOA14_RS15000
2. O3-acetyl-L-serine:thiosulfate 2-amino-2-carboxyethyltransferase (reducing, L-cysteine-forming) (rxn05733_c0), EC 2.5.1.47, 2.5.1.49
   H2S2O3 + O-Acetyl-L-serine + trdrd => Acetate + H+ + Sulfite + L-Cysteine + trdox  (cytosol)
   Genes: AOA14_RS15025 and AOA14_RS01985

glycerol-3-phosphate to cytochrome bo oxidase electron transfer
1. sn-glycerol 3-phosphate:ubiquinone-8 oxidoreductase (rxn08556_c0), EC 1.1.5.3, 1.1.99.5
   Glycerol-3-phosphate + Ubiquinone-8 => Glycerone-phosphate + Ubiquinol-8  (cytosol)
   Genes: AOA14_RS03495
2. anaerobic glycerol-3-phosphate dehydrogenase (rxn08558_c0), EC 1.1.5.3, 1.1.99.5
   Glycerol-3-phosphate + 2-Demethylmenaquinone 8 => Glycerone-phosphate + 2-Demethylmenaquinol 8  (cytosol)
   Genes: AOA14_RS03495

Alternate Carbon Metabolism
1. Lactose galactohydrolase (rxn00816_c0), EC 3.2.1.108, 3.2.1.23
   H2O + LACT <=> D-Glucose + Galactose  (cytosol)
   Genes: AOA14_RS03365

(aminomethyl)phosphonate degradation
1. diphosphate phosphohydrolase (rxn00001_c0), EC 3.6.1.1
   H2O + PPi => 2 Phosphate + H+  (cytosol)
   Genes: AOA14_RS08405

Tyrosine metabolism
1. 5-Oxopent-3-ene-1,2,5-tricarboxylate carboxy-lyase (rxn03041_c0), EC 4.1.1.68
   H+ + 5-Carboxy-2-oxohept-3-enedioate => CO2 + 2-Hydroxyhepta-2,4-dienedioate  (cytosol)
   Genes: AOA14_RS03910
2. rxn02885 (rxn02885_c0), EC 5.3.2.M1, 5.3.3.-
   2-Hydroxyhepta-2,4-dienedioate => 2-Oxohept-3-enedioate  (cytosol)
   Genes: AOA14_RS03910

Inositol phosphate metabolism
1. 1D-myo-Inositol 1-phosphate phosphohydrolase (rxn00881_c0), EC 3.1.3.25
   H2O + Inositol 1-phosphate => Phosphate + L-Inositol  (cytosol)
   Genes: AOA14_RS15265
2. 1D-myo-Inositol 4-phosphate phosphohydrolase (rxn00882_c0), EC 3.1.3.25
   H2O + Inositol 4-phosphate => Phosphate + L-Inositol  (cytosol)
   Genes: AOA14_RS15265

Purine and Pyrimidine Biosynthesis
1. dihydroorotic acid (menaquinone-8) (rxn08336_c0), EC 1.3.3.1
   S-Dihydroorotate + Menaquinone 8 => Orotate + Menaquinol 8  (cytosol)
   Genes: AOA14_RS12420

Transport, extracellular
1. calcium transport in/out via proton antiporter (rxn05514_c0), EC 2.A.19.-.-
   Ca2+ [cytosol] + H+ [extracellular space] <=> Ca2+ [extracellular space] + H+ [cytosol]
   Genes: AOA14_RS09085

Methane metabolism
1. D-Fructose-1,6-bisphosphate 1-phosphohydrolase (rxn00549_c0), EC 3.1.3.11
   H2O + D-fructose-1,6-bisphosphate => Phosphate + D-fructose-6-phosphate  (cytosol)
   Genes: AOA14_RS08105
2. D-fructose-1,6-bisphosphate D-glyceraldehyde-3-phosphate-lyase (glycerone-phosphate-forming) (rxn00786_c0), EC 4.1.2.13
   D-fructose-1,6-bisphosphate <=> Glycerone-phosphate + Glyceraldehyde3-phosphate  (cytosol)
   Genes: AOA14_RS15230

Cyanoamino acid metabolism
1. (5-Glutamyl)-peptide:amino-acid 5-glutamyltransferase (rxn02791_c0), EC 2.3.2.2
   L-Glutamate + L-3-Cyanoalanine <=> H2O + gamma-Glutamyl-beta-cyanoalanine  (cytosol)
   Genes: AOA14_RS11510 and AOA14_RS12425 and AOA14_RS11505 and AOA14_RS04175

Transport, Outer Membrane Porin
1. NMN permease (rxn10181_c0)
   Nicotinamide ribonucleotide [extracellular space] <=> Nicotinamide ribonucleotide [cytosol]
   Genes: AOA14_RS09210
2. Potassium uptake (rxn05206_c0), EC 1.A.1.-.-
   K+ [extracellular space] <=> K+ [cytosol]
   Genes: AOA14_RS08400 and AOA14_RS03385

superpathway of phospholipid biosynthesis I (bacteria)
1. acyl-CoA:sn-glycerol-3-phosphate 1-O-acyltransferase (rxn10204_c0), EC 2.3.1.15
   Glycerol-3-phosphate + strcoa => CoA + 1-octadecanoyl-sn-glycerol 3-phosphate  (cytosol)
   Genes: AOA14_RS03470 or (AOA14_RS16635 and AOA14_RS17585)

Carbon fixation in photosynthetic organisms
1. Sedoheptulose 1,7-bisphosphate D-glyceraldehyde-3-phosphate-lyase (rxn01334_c0), EC 4.1.2.-, 4.1.2.13
   Sedoheptulose 1,7-bisphosphate <=> Glycerone-phosphate + D-Erythrose4-phosphate  (cytosol)
   Genes: AOA14_RS15230
2. D-Fructose 6-phosphate:D-glyceraldehyde-3-phosphate glycolaldehyde transferase (rxn00785_c0), EC 2.2.1.1
   D-fructose-6-phosphate + Glyceraldehyde3-phosphate <=> D-Xylulose5-phosphate + D-Erythrose4-phosphate  (cytosol)
   Genes: AOA14_RS15215

Peptidoglycan Metabolism
1. Undecaprenyl-diphospho-N-acetylmuramoyl-(N-acetylglucosamine)- (rxn03406_c0), EC 6.3.1.2
   ATP + NH3 + Undecaprenyl-diphospho-N-acetylmuramoyl-(N-acetylglucosamine)-L-alanyl-D-glutamyl-L-lysyl-D-alanyl-D-alanine => ADP + Phosphate + H+ + Undecaprenyl-diphospho-N-acetylmuramoyl-(N-acetylglucosamine)-L-alanyl-D-glutaminyl-L-lysyl-D-alanyl-D-alanine  (cytosol)
   Genes: AOA14_RS02600

Aminobenzoate degradation
1. Acylamide aminohydrolase (rxn03869_c0), EC 3.5.1.4
   H2O + Benzamide => NH3 + Benzoate  (cytosol)
   Genes: AOA14_RS02165
2. 4-Nitrophenyl phosphate phosphohydrolase (rxn02166_c0), EC 3.1.3.1, 3.1.3.2, 3.1.3.41
   H2O + 4-Nitrophenyl phosphate => Phosphate + PNP  (cytosol)
   Genes: AOA14_RS08720 and AOA14_RS16015 and AOA14_RS04655

1,3-propanediol biosynthesis (engineered)
1. D-glucose transport in via proton symport (rxn05573_c0)
   D-Glucose [extracellular space] + H+ [extracellular space] <=> D-Glucose [cytosol] + H+ [cytosol]
   Genes: AOA14_RS04275

superoxide radicals degradation
1. Superoxide:superoxide oxidoreductase (rxn00206_c0), EC 1.15.1.1
   2 H+ + 2 O2- => O2 + H2O2  (cytosol)
   Genes: AOA14_RS04040 or AOA14_RS08150

superpathway of chorismate metabolism
1. GTP 7,8-8,9-dihydrolase (rxn00299_c0), EC 3.5.4.16
   H2O + GTP => Formate + H+ + 7,8-Dihydroneopterin 3'-triphosphate  (cytosol)
   Genes: AOA14_RS11540 and AOA14_RS11765 and AOA14_RS04625
2. 1,4-dihydroxy-2-naphthoate octaprenyltransferase (rxn08333_c0), EC 2.5.1.74
   1-4-Dihydroxy-2-naphthoate + Farnesylfarnesylgeraniol => CO2 + PPi + 2-Demethylmenaquinol 8  (cytosol)

choline-O-sulfate degradation
1. Choline sulfate sulfohydrolase (rxn00756_c0), EC 3.1.6.6
   H2O + Choline sulfate => Sulfate + H+ + Choline  (cytosol)
   Genes: AOA14_RS11005

Lysine degradation
1. 6-Amino-2-oxohexanoate cyclation (rxn02916_c0)
   2-Oxo-6-aminocaproate => H2O + H+ + delta1-Piperideine-2-carboxylate  (cytosol)
2. Butanoyl-CoA:(acceptor) 2,3-oxidoreductase (rxn00868_c0), EC 1.3.1.44, 1.3.8.1
   NADH + H+ + Crotonyl-CoA => NAD + Butyryl-CoA  (cytosol)
   Genes: (AOA14_RS00605 and AOA14_RS14450 and AOA14_RS10615 and AOA14_RS09015 and AOA14_RS04955) or (AOA14_RS14830 and AOA14_RS13670 and AOA14_RS03600 and AOA14_RS13680 and AOA14_RS14420 and AOA14_RS04355)

Nitrogen metabolism
1. carbonate hydro-lyase (carbon-dioxide-forming) (rxn00102_c0), EC 4.2.1.1
   H+ + H2CO3 <=> H2O + CO2  (cytosol)
   Genes: AOA14_RS15450

Galactose metabolism
1. UDPglucose 4-epimerase (rxn00214_c0), EC 5.1.3.2
   UDP-glucose <=> UDP-galactose  (cytosol)
   Genes: AOA14_RS13585

Citric Acid Cycle
1. fumarate reductase (rxn08527_c0), EC 1.3.99.1
   Fumarate + Menaquinol 8 <=> Succinate + Menaquinone 8  (cytosol)
   Genes: AOA14_RS05285 or (AOA14_RS05295 and AOA14_RS05290) or (AOA14_RS05285 and AOA14_RS10185)
2. fumarate reductase (rxn08528_c0), EC 1.3.99.1
   Fumarate + 2-Demethylmenaquinol 8 <=> Succinate + 2-Demethylmenaquinone 8  (cytosol)
   Genes: AOA14_RS05285 or (AOA14_RS05295 and AOA14_RS05290) or (AOA14_RS05285 and AOA14_RS10185)

Oxidoreduction of electron transfer metabolites
1. NADH dehydrogenase (ubiquinone-8 & 3.5 protons) (rxn10122_c0), EC 1.6.5.3
   NADH [cytosol] + 4.5 H+ [cytosol] + Ubiquinone-8 [cytosol] <=> NAD [cytosol] + 3.5 H+ [extracellular space] + Ubiquinol-8 [cytosol]
   Genes: AOA14_RS15280 and AOA14_RS15325 and AOA14_RS15315 and AOA14_RS15300 and AOA14_RS15305 and AOA14_RS15340 and AOA14_RS15295 and AOA14_RS15290 and AOA14_RS15330 and AOA14_RS15285 and AOA14_RS15275 and AOA14_RS15310 and AOA14_RS15320 and AOA14_RS15335

rubber biosynthesis
1. Farnesyl diphosphate:Isopentenyl diphosphate farnesyl cistransferase (rxn03843_c0), EC 2.5.1.-
   Isopentenyldiphosphate + Farnesyldiphosphate => PPi + H+ + trans,trans,cis-Geranylgeranyl diphosphate  (cytosol)
   Genes: AOA14_RS02110

Alanine and Aspartate Metabolism
1. D-Amino acid dehydrogenase (rxn08291_c0), EC 1.4.99.1
   H2O + FAD + H+ + D-Alanine <=> NH3 + Pyruvate + FADH2  (cytosol)
   Genes: AOA14_RS11520

Lipids
1. acyl-CoA dehydrogenase (hexadecanoyl-CoA) (rxn05732_c0)
   NADH + H+ + (2E)-Hexadecenoyl-CoA => NAD + Palmitoyl-CoA  (cytosol)
   Genes: AOA14_RS00605 and AOA14_RS14450 and AOA14_RS10615 and AOA14_RS09015 and AOA14_RS04955

Fructose and mannose metabolism
1. D-Mannose 6-phosphate 1,6-phosphomutase (rxn01329_c0), EC 5.4.2.8
   D-mannose-6-phosphate <=> D-Mannose1-phosphate  (cytosol)
   Genes: AOA14_RS16130 and AOA14_RS07000
2. GDP:D-mannose-1-phosphate guanylyltransferase (rxn00640_c0), EC 2.7.7.22
   GDP + D-Mannose1-phosphate <=> Phosphate + GDP-mannose  (cytosol)
   Genes: AOA14_RS14520

ATP biosynthesis
1. F(1)-ATPase (rxn10042_c0), EC 3.6.3.14, 7.1.2.2
   ADP [cytosol] + Phosphate [cytosol] + 4 H+ [extracellular space] <=> H2O [cytosol] + ATP [cytosol] + 3 H+ [cytosol]
   Genes: AOA14_RS15750 and AOA14_RS05890 and AOA14_RS05880 and AOA14_RS05900 and AOA14_RS05885 and AOA14_RS05895

adenosylcobalamin biosynthesis II (aerobic)
1. S-adenosyl-L-methionine:uroporphyrinogen-III C-methyltransferase (rxn05005_c0), EC 2.1.1.107
   S-Adenosyl-L-methionine + UroporphyrinogenIII <=> S-Adenosyl-homocysteine + H+ + Precorrin 1  (cytosol)
   Genes: AOA14_RS14020 and AOA14_RS03415
2. S-adenosyl-L-methionine:precorrin-1 C-methyltransferase (rxn05006_c0), EC 2.1.1.107
   S-Adenosyl-L-methionine + Precorrin 1 <=> S-Adenosyl-homocysteine + Precorrin 2  (cytosol)
   Genes: AOA14_RS14020 and AOA14_RS03415

D-Alanine metabolism
1. alanine racemase (rxn00283_c0), EC 5.1.1.1
   L-Alanine <=> D-Alanine  (cytosol)
   Genes: AOA14_RS14720
2. D-AlanineD-Alanine ligase (ADP-forming) (rxn00851_c0), EC 6.3.2.4
   ATP + 2 D-Alanine => ADP + Phosphate + H+ + Ala-Ala  (cytosol)

Butanoate metabolism
1. Acetoacetate:CoA ligase (AMP-forming) (rxn00988_c0), EC 6.2.1.16
   ATP + CoA + Acetoacetate => PPi + AMP + H+ + Acetoacetyl-CoA  (cytosol)
   Genes: AOA14_RS11805 or (AOA14_RS14240 and AOA14_RS05975 and AOA14_RS11945 and AOA14_RS18620 and AOA14_RS05030 and AOA14_RS17565 and AOA14_RS18370 and AOA14_RS07190 and AOA14_RS02260 and AOA14_RS18395 and AOA14_RS12430 and AOA14_RS18650 and AOA14_RS04370 and AOA14_RS12230 and AOA14_RS00600 and AOA14_RS01830 and AOA14_RS11075)

aerobic respiration I (cytochrome c)
1. dihydronicotinamide adenine dinucleotide-coenzyme Q reductase (rxn08975_c0), EC 1.6.5.2, 1.6.5.3, 1.6.5.9
   NADH + H+ + Ubiquinone-8 => NAD + Ubiquinol-8  (cytosol)
   Genes: AOA14_RS16650 and AOA14_RS09375
2. fumarate reductase complex (i.e. FRD, involved in anaerobic respiration, repressed in aerobic respiration) (rxn09272_c0), EC 1.3.5.1, 1.3.99.1
   Succinate + Ubiquinone-8 <=> Fumarate + Ubiquinol-8  (cytosol)
   Genes: AOA14_RS05285 or (AOA14_RS05295 and AOA14_RS05290) or (AOA14_RS05285 and AOA14_RS10185)

pyruvate fermentation to hexanol (engineered)
1. trans-2-hexenoyl-CoA  reductase (NAD+) (rxn10010_c0), EC 1.3.1.44
   NADH + H+ + (2E)-Hexenoyl-CoA => NAD + Hexanoyl-CoA  (cytosol)
   Genes: AOA14_RS00605 and AOA14_RS14450 and AOA14_RS10615 and AOA14_RS09015 and AOA14_RS04955

long-chain fatty acid activation
1. acyl-coenzyme A ligase (rxn09449_c0), EC 6.2.1.3
   ATP + CoA + ocdca => PPi + AMP + H+ + strcoa  (cytosol)
   Genes: AOA14_RS14240 and AOA14_RS05030 and AOA14_RS18620 and AOA14_RS11945 and AOA14_RS07190 and AOA14_RS05975 and AOA14_RS18370 and AOA14_RS17565 and AOA14_RS02260 and AOA14_RS18395 and AOA14_RS12430 and AOA14_RS18650 and AOA14_RS04370 and AOA14_RS12230 and AOA14_RS00600 and AOA14_RS01830 and AOA14_RS11075
2. acyl-coenzyme A ligase (rxn05736_c0), EC 6.2.1.3
   ATP + CoA + Myristic acid => PPi + AMP + H+ + Myristoyl-CoA  (cytosol)
   Genes: AOA14_RS14240 and AOA14_RS05030 and AOA14_RS11945 and AOA14_RS18620 and AOA14_RS07190 and AOA14_RS05975 and AOA14_RS18370 and AOA14_RS17565 and AOA14_RS02260 and AOA14_RS18395 and AOA14_RS12430 and AOA14_RS18650 and AOA14_RS04370 and AOA14_RS12230 and AOA14_RS00600 and AOA14_RS01830 and AOA14_RS11075

Taurine and hypotaurine metabolism
1. Taurine, 2-oxoglutarate:O2 oxidoreductase (sulfite-forming) (rxn03630_c0), EC 1.14.11.17
   O2 + 2-Oxoglutarate + Taurine => CO2 + Succinate + Sulfite + Aminoacetaldehyde  (cytosol)
   Genes: AOA14_RS10395

Methionine and cysteine metabolism
1. O-Succinyl-L-homoserine succinate-lyase (adding cysteine) (rxn01816_c0), EC 2.5.1.48
   Succinate + H+ + Cystathionine <=> L-Cysteine + O-Succinyl-L-homoserine  (cytosol)
   Genes: AOA14_RS12200

L-valine degradation I
1. isobutyryl-CoA dehydrogenase (rxn01924_c0), EC 1.3.8.-
   FADH2 + Methacrylyl-CoA => FAD + H+ + Isobutyryl-CoA  (cytosol)
   Genes: AOA14_RS09785

Valine, leucine, and isoleucine metabolism
1. 3-Hydroxy-2-methylpropanoate:NAD+ oxidoreductase (rxn01480_c0), EC 1.1.1.31
   NAD + 3-Hydroxyisobutyrate <=> NADH + H+ + 3-Oxo-2-methylpropanoate  (cytosol)
   Genes: AOA14_RS09800 or (AOA14_RS09925 and AOA14_RS09810)
2. 3-isopropylmalate dehydrogenase (rxn13022_c0)
   NAD + 2-Isopropylmalate => NADH + CO2 + 4MOP  (cytosol)

Central Metabolism
1. 2-oxoglutarate synthase (rev) (rxn05939_c0), EC 1.2.7.3
   CO2 + H+ + Succinyl-CoA + Reducedferredoxin <=> CoA + 2-Oxoglutarate + Oxidizedferredoxin  (cytosol)
   Genes: AOA14_RS14870 or AOA14_RS14875

Carbon fixation pathways in prokaryotes
1. Succinate:(acceptor) oxidoreductase (rxn00288_c0), EC 1.3.99.1
   Fumarate + FADH2 => FAD + Succinate + H+  (cytosol)
   Genes: AOA14_RS05295 or AOA14_RS05290 or (AOA14_RS05285 and AOA14_RS10185)

superpathway of cytosolic glycolysis (plants), pyruvate dehydrogenase and TCA cycle
1. 2-Oxoglutarate dehydrogenase complex (rxn08094_c0), EC 1.2.1.M9, 1.2.4.2, 1.8.1.4
   NAD + CoA + 2-Oxoglutarate <=> NADH + CO2 + Succinyl-CoA  (cytosol)
   Genes: AOA14_RS10225 or AOA14_RS10235 or AOA14_RS10230

Styrene degradation
1. AMID5 (rxn03839_c0), EC 3.5.1.4
   H2O + Acrylamide => NH3 + Acrylate  (cytosol)
   Genes: AOA14_RS02165

Nucleotide Metabolism
1. adenylate kinase (Inorganic triphosphate) (rxn10052_c0)
   AMP + Triphosphate <=> ADP + PPi  (cytosol)
   Genes: AOA14_RS07785

superpathway of histidine, purine, and pyrimidine biosynthesis
1. (S)-dihydroorotate:quinone oxidoreductase (rxn08335_c0), EC 1.3.3.1, 1.3.5.2
   S-Dihydroorotate + Ubiquinone-8 => Orotate + Ubiquinol-8  (cytosol)
   Genes: AOA14_RS12420

Respiration
1. Ferredoxin:NADP+ oxidoreductase (rxn05937_c0), EC 1.18.1.2
   NADP + H+ + Reducedferredoxin <=> NADPH + Oxidizedferredoxin  (cytosol)
   Genes: AOA14_RS10630

superpathway of purine nucleotides de novo biosynthesis II
1. glycinamide ribonucleotide transformylase (rxn04783_c0), EC 2.1.2.-
   ATP + Formate + GAR => ADP + Phosphate + H+ + N-Formyl-GAR  (cytosol)
   Genes: AOA14_RS11685

pentose phosphate pathway (oxidative branch) I
1. D-glucose-6-phosphate:NADP+ 1-oxidoreductase (rxn00604_c0), EC 1.1.1.363, 1.1.1.49
   NADP + D-glucose-6-phosphate <=> NADPH + H+ + 6-phospho-D-glucono-1-5-lactone  (cytosol)
   Genes: AOA14_RS03490

Fatty acid activation
1. fatty-acid--CoA ligase (octadecenoate) (rxn09448_c0)
   ATP + CoA + octadecenoate => PPi + AMP + Octadecenoyl-CoA  (cytosol)
   Genes: AOA14_RS14240 and AOA14_RS05975 and AOA14_RS11945 and AOA14_RS18620 and AOA14_RS05030 and AOA14_RS17565 and AOA14_RS18370 and AOA14_RS07190 and AOA14_RS02260 and AOA14_RS18395 and AOA14_RS12430 and AOA14_RS18650 and AOA14_RS04370 and AOA14_RS12230 and AOA14_RS00600 and AOA14_RS01830 and AOA14_RS11075

superpathway of (Kdo)2-lipid A biosynthesis
1. D-arabinose-5-phosphate aldose-ketose-isomerase (rxn01117_c0), EC 5.3.1.13
   D-Ribulose5-phosphate => D-Arabinose5-phosphate  (cytosol)

Teichoic acid biosynthesis
1. trans-hexaprenyltranstransferase (rxn03891_c0), EC 2.5.1.-, 2.5.1.30
   Isopentenyldiphosphate + all-trans-Hexaprenyl diphosphate => PPi + H+ + all-trans-Heptaprenyl diphosphate  (cytosol)

L-lysine biosynthesis I
1. L-Aspartate-4-semialdehyde hydro-lyase (adding pyruvate and cyclizing) (rxn01644_c0), EC 4.2.1.52
   Pyruvate + L-Aspartate4-semialdehyde => 2 H2O + H+ + Dihydrodipicolinate  (cytosol)

Fatty acid synthesis
1. b-ketoacyl synthetase (n-C18:1) (rxn10030_c0)
   15 NADPH + Acetyl-CoA + 22 H+ + 8 Malonyl-CoA => 7 H2O + 15 NADP + 9 CoA + 8 CO2 + octadecenoate  (cytosol)

Lipid A-core biosynthesis (E. coli K-12)
1. heptosyltransferase I (LPS core synthesis) (rxn08710_c0), EC 2.4.-.-
   3 H+ + kdo2-lipid a + ADP-L-glycero-D-manno-heptose => ADP + heptosyl-kdo2-lipidA  (cytosol)
2. heptosyltransferase II (LPS core synthesis) (rxn08711_c0), EC 2.-.-.-
   ADP-L-glycero-D-manno-heptose + heptosyl-kdo2-lipidA => ADP + heptosyl-heptosyl-kdo2-lipidA  (cytosol)